bigg_universe (cdanielmachado/carveme): Nitrite metabolism
Organism: an organism or community that the file does not name
5 reactions.
The model file names no subsystems; reactions are grouped by the subsystem or pathway that their identifiers have in BiGG, VMH, KEGG or MetaCyc, so a group may be only a fragment of its pathway.

- 2 H+ + Hydroxylamine + NADH <=> H2O + NAD+ + Ammonium in the cytosol. Hydroxylamine reductase (EC 1.7.1.10, 1.7.99.1), no gene assigned. Rhea 20581, 20582; KEGG R00143; MetaNetX MNXR100556.
- Oxidized ferredoxin + H2O + Ammonium <=> Reduced ferredoxin + H+ + Nitrite in the cytosol. NOR_syn_2, no gene assigned.
- Oxidized ferredoxin + H2O + Nitrite <=> Reduced ferredoxin + 2 H+ + Nitrate in the cytosol. NAR_syn_2, no gene assigned.
- Nitrate + Reduced thioredoxin <=> H2O + Nitrite + Oxidized thioredoxin in the cytosol. NTRARz, no gene assigned. MetaNetX MNXR102061.
- H+ + NADPH + Nitrite <=> H2O + NADP+ + Ammonium in the cytosol. NTRIRy_1, no gene assigned.